PWY1ZNC-1 in an organism or community that the file does not name
Subsystem of output_orthofinder_from_LF82 (PaulineGHG/aucomana), a genome-scale metabolic model of an organism or community that the file does not name. It holds 3 reactions and 4 genes.

1. Sulfate adenylyltransferase
   H+ + ATP + sulfate <-> adenosine 5'-phosphosulfate + diphosphate  (cytosol)
   Genes: (UTI89_C3123) or (UTI89_C3122)

2. adenylyl-sulfate kinase
   adenosine 5'-phosphosulfate + ATP -> H+ + 3'-phosphoadenylyl-sulfate + ADP  (cytosol)
   Genes: UTI89_C3121

3. Phosphoadenosine phosphosulfate reductase
   3'-phosphoadenylyl-sulfate + a reduced thioredoxin -> adenosine 3',5'-bisphosphate + an oxidized thioredoxin + sulfite + 2 H+  (cytosol)
   Genes: UTI89_C3126